Heme synthesis in Streptococcus pneumoniae GA47281
Subsystem of AGORA2 Streptococcus pneumoniae GA47281, a genome-scale metabolic model of Streptococcus pneumoniae GA47281, version 2.01. It holds 7 reactions and 2 genes.

1. Ferrochelatase, Cytosol
   Fe2+ + Protoporphyrin → 2 proton + Protoheme  (cytosol)
   Genes: SPAR90_RS08130

2. glutamate-1-semialdehyde aminotransferase, EC 5.4.3.8
   L-Glutamate 1-semialdehyde ⇌ 5-Amino-4-oxopentanoate  (cytosol)

3. Porphobilinogen Synthase, EC 4.2.1.24
   2 5-Amino-4-oxopentanoate → 2 Water + proton + Porphobilinogen  (cytosol)

4. Hydroxymethylbilane Synthase, EC 2.5.1.61, 4.3.1.8
   Water + 4 Porphobilinogen → Hydroxymethylbilane + 4 Ammonium  (cytosol)

5. Uroporphyrinogen-Iii Synthase, EC 4.2.1.75
   Hydroxymethylbilane → Water + Uroporphyrinogen III  (cytosol)

6. Uroporphyrinogen Decarboxylase (Uroporphyrinogen Iii), EC 4.1.1.37
   4 proton + Uroporphyrinogen III → 4 Carbon dioxide + Coproporphyrinogen III  (cytosol)

7. Coproporphyrinogen Oxidase (O2 Required), EC 1.3.3.3
   Coproporphyrinogen III + 2 proton + O2 → 2 Carbon dioxide + 2 Water + Protoporphyrinogen IX  (cytosol)
   Genes: SPAR90_RS09680

Genes: SPAR90_RS09680, SPAR90_RS08130